One subsystem of CL_bin_17_pep (JianfengLiu1/Biohydrogen_GEMs_iMeta), a genome-scale metabolic model of an organism or community that the file does not name: 51 reactions and 32 genes.
The model file names no subsystems; reactions are grouped by the subsystem or pathway that their identifiers have in BiGG, VMH, KEGG or MetaCyc, so a group may be only a fragment of its pathway.

- Chorismate + L-Glutamine → 4-amino-4-deoxychorismate + L-Glutamate in the cytosol. 4-amino-4-deoxychorismate synthase (EC 2.6.1.85), no gene assigned.
- 4-amino-4-deoxychorismate → 4-Aminobenzoate + H+ + Pyruvate in the cytosol. 4-aminobenzoate synthase (EC 4.1.3.38), encoded by CL_bin_17_GM001105.
- Glyceraldehyde 3-phosphate + H+ + Pyruvate → CO2 + 1-deoxy-D-xylulose 5-phosphate in the cytosol. 1-deoxy-D-xylulose 5-phosphate synthase (EC 2.2.1.7), no gene assigned.
- 1-deoxy-D-xylulose 5-phosphate + H+ + NADPH → 2-C-methyl-D-erythritol 4-phosphate + NADP+ in the cytosol. 1-deoxy-D-xylulose reductoisomerase (EC 1.1.1.267), encoded by CL_bin_17_GM000874.
- 2-C-methyl-D-erythritol 4-phosphate + CTP + H+ → 4-(cytidine 5'-diphospho)-2-C-methyl-D-erythritol + Diphosphate in the cytosol. 2-C-methyl-D-erythritol 4-phosphate cytidylyltransferase (EC 2.7.7.60), encoded by CL_bin_17_GM000614.
- 4-(cytidine 5'-diphospho)-2-C-methyl-D-erythritol + ATP → 2-phospho-4-(cytidine 5'-diphospho)-2-C-methyl-D-erythritol + ADP + H+ in the cytosol. 4-(cytidine 5'-diphospho)-2-C-methyl-D-erythritol kinase (EC 2.7.1.148), encoded by CL_bin_17_GM000470.
- 2-phospho-4-(cytidine 5'-diphospho)-2-C-methyl-D-erythritol → 2-C-methyl-D-erythritol 2,4-cyclodiphosphate + CMP in the cytosol. 2-C-methyl-D-erythritol 2,4-cyclodiphosphate synthase (EC 4.6.1.12), encoded by CL_bin_17_GM000614.
- 2-C-methyl-D-erythritol 2,4-cyclodiphosphate + NADH → 1-hydroxy-2-methyl-2-(E)-butenyl 4-diphosphate + H2O + NAD+ in the cytosol. 2C-methyl-D-erythritol 2,4 cyclodiphosphate dehydratase, encoded by CL_bin_17_GM000800.
- 1-hydroxy-2-methyl-2-(E)-butenyl 4-diphosphate + H+ + NADH → Dimethylallyl diphosphate + H2O + NAD+ in the cytosol. 1-hydroxy-2-methyl-2-(E)-butenyl 4-diphosphate reductase (dmpp) (EC 1.17.1.2), encoded by CL_bin_17_GM000467.
- Dimethylallyl diphosphate + Isopentenyl diphosphate → Geranyl diphosphate + Diphosphate in the cytosol. Dimethylallyltranstransferase (EC 2.5.1.1), encoded by CL_bin_17_GM000114 or CL_bin_17_GM001098.
- Geranyl diphosphate + Isopentenyl diphosphate → Farnesyl diphosphate + Diphosphate in the cytosol. Geranyltranstransferase (EC 2.5.1.10), encoded by CL_bin_17_GM000114 or CL_bin_17_GM001098.
- Farnesyl diphosphate + 5 Isopentenyl diphosphate → All-trans-Octaprenyl diphosphate + 5 Diphosphate in the cytosol. Octaprenyl pyrophosphate synthase (EC 2.5.1.90), encoded by CL_bin_17_GM000114.
- 1,4-Dihydroxy-2-naphthoate + H+ + All-trans-Octaprenyl diphosphate → 2-Demethylmenaquinol 8 + CO2 + Diphosphate in the cytosol. 1,4-dihydroxy-2-naphthoate octaprenyltransferase (EC 2.5.1.74), no gene assigned.
- 4-Hydroxybenzoate + All-trans-Octaprenyl diphosphate → 3-Octaprenyl-4-hydroxybenzoate + Diphosphate in the cytosol. Hydroxybenzoate octaprenyltransferase (EC 2.5.1.39), no gene assigned.
- 3-Octaprenyl-4-hydroxybenzoate + H+ → 2-Octaprenylphenol + CO2 in the cytosol. Octaprenyl-hydroxybenzoate decarboxylase (EC 4.1.1.98), no gene assigned.
- 2-Octaprenylphenol + H+ + NADPH + O2 → 2-Octaprenyl-6-hydroxyphenol + H2O + NADP+ in the cytosol. 2-Octaprenylphenol hydroxylase (NADPH), no gene assigned.
- Farnesyl diphosphate + 8 Isopentenyl diphosphate + H+ → 8 Diphosphate + Undecaprenyl diphosphate in the cytosol. Undecaprenyl diphosphate synthase (EC 2.5.1.31), encoded by CL_bin_17_GM000114 or CL_bin_17_GM000872.
- 1-hydroxy-2-methyl-2-(E)-butenyl 4-diphosphate + H+ + NADH → H2O + Isopentenyl diphosphate + NAD+ in the cytosol. 1-hydroxy-2-methyl-2-(E)-butenyl 4-diphosphate reductase (ipdp) (EC 1.17.1.2), encoded by CL_bin_17_GM000467.
- ATP + Dihydropteroate + L-Glutamate → ADP + 7,8-Dihydrofolate + H+ + Phosphate in the cytosol. Dihydrofolate synthase (EC 6.3.2.12, 6.3.2.17), encoded by CL_bin_17_GM001145.
- 7,8-Dihydrofolate + H+ + NADPH ⇌ NADP+ + 5,6,7,8-Tetrahydrofolate in the cytosol. Dihydrofolate reductase (EC 1.5.1.3), encoded by CL_bin_17_GM001247.
- L-Glutamate + 2-Oxo-3-hydroxy-4-phosphobutanoate ⇌ 2-Oxoglutarate + O-Phospho-4-hydroxy-L-threonine in the cytosol. O-Phospho-4-hydroxy-L-threonine:2-oxoglutarate aminotransferase (EC 2.6.1.52), encoded by CL_bin_17_GM000461.
- H2O + O-Phospho-4-hydroxy-L-threonine → 4-Hydroxy-L-threonine + Phosphate in the cytosol. 4-Hydroxy-L-threonine synthase (EC 4.2.3.1), encoded by CL_bin_17_GM000943.
- Chorismate → 4-Hydroxybenzoate + Pyruvate in the cytosol. Chorismate pyruvate lyase (EC 4.1.3.40), no gene assigned.
- ATP + Dephospho-CoA → ADP + CoA + H+ in the cytosol. Dephospho-CoA kinase (EC 2.7.1.24), encoded by CL_bin_17_GM000237.
- 2-Dehydropantoate + H+ + NADPH → NADP+ + (R)-Pantoate in the cytosol. 2-dehydropantoate 2-reductase (EC 1.1.1.169), encoded by CL_bin_17_GM000444 or CL_bin_17_GM000844.
- Beta-Alanine + ATP + (R)-Pantoate → AMP + H+ + (R)-Pantothenate + Diphosphate in the cytosol. Pantothenate synthase (EC 6.3.2.1), encoded by CL_bin_17_GM000697.
- ATP + (R)-Pantothenate → D-4'-Phosphopantothenate + ADP + H+ in the cytosol. Pantothenate kinase (EC 2.7.1.33), encoded by CL_bin_17_GM000405.
- D-Erythrose 4-phosphate + H2O + NAD+ ⇌ 4-Phospho-D-erythronate + 2 H+ + NADH in the cytosol. Erythrose 4-phosphate dehydrogenase (EC 1.2.1.72), encoded by CL_bin_17_GM000518.
- 4-Phospho-D-erythronate + NAD+ ⇌ H+ + NADH + 2-Oxo-3-hydroxy-4-phosphobutanoate in the cytosol. Erythronate 4-phosphate (4per) dehydrogenase (EC 1.1.1.290), no gene assigned.
- ATP + GDP → AMP + H+ + Guanosine 3',5'-bis(diphosphate) in the cytosol. GDP diphosphokinase (EC 2.7.6.5), encoded by CL_bin_17_GM000684.
- H2O + Guanosine 3',5'-bis(diphosphate) → GDP + Diphosphate in the cytosol. Guanosine-3',5'-bis(diphosphate) 3'-diphosphatase (EC 3.1.7.2), encoded by CL_bin_17_GM000684 or CL_bin_17_GM000935.
- Oxidized glutathione + H+ + NADPH ⇌ 2 Reduced glutathione + NADP+ in the cytosol. Glutathione oxidoreductase (EC 1.8.1.7), no gene assigned.
- GTP + H2O → 2-Amino-4-hydroxy-6-(erythro-1,2,3-trihydroxypropyl)dihydropteridine triphosphate + Formate + H+ in the cytosol. GTP cyclohydrolase I (EC 3.5.4.16), no gene assigned.
- ATP + GTP → AMP + Guanosine 3'-diphosphate 5'-triphosphate + H+ in the cytosol. GTP diphosphokinase (EC 2.7.6.5), encoded by CL_bin_17_GM000684.
- Guanosine 3'-diphosphate 5'-triphosphate + H2O → GTP + Diphosphate in the cytosol. Guanosine 3'-diphosphate 5'-triphosphate 3'-diphosphatase (EC 3.1.7.2), encoded by CL_bin_17_GM000935.
- ATP + L-Threonine → ADP + H+ + L-Threonine O-3-phosphate in the cytosol. L threonine kinase (EC 2.7.1.177), encoded by CL_bin_17_GM000724.
- H2O + NAD+ → AMP + 2 H+ + NMN in the cytosol. NAD diphosphatase (EC 3.6.1.22, 3.6.1.9), encoded by CL_bin_17_GM000150 or CL_bin_17_GM000782.
- ATP + H+ + NMN → NAD+ + Diphosphate in the cytosol. Nicotinamide-nucleotide adenylyltransferase (EC 2.7.7.1, 2.7.7.18), encoded by CL_bin_17_GM001112.
- H2O + NMN → Ammonium + Nicotinate D-ribonucleotide in the cytosol. Nicotinamide-nucleotide amidase (EC 3.5.1.42), encoded by CL_bin_17_GM000401.
- ATP + NAD+ → ADP + H+ + NADP+ in the cytosol. NAD kinase (EC 2.7.1.23), encoded by CL_bin_17_GM000102.
- H2O + NAD+ → ADPribose + H+ + Nicotinamide in the cytosol. NAD nucleosidase (EC 3.2.2.5, 3.2.2.6, 3.5.1.-), no gene assigned.
- H2O + Nicotinamide → Nicotinate + Ammonium in the cytosol. Nicotinamidase (EC 3.5.1.19), encoded by CL_bin_17_GM000178.
- O-Succinylbenzoyl-CoA → CoA + 1,4-Dihydroxy-2-naphthoate in the cytosol. Naphthoate synthase (EC 4.1.3.36), encoded by CL_bin_17_GM000962.
- Dihydroxyacetone phosphate + L-Glutamine + D-Ribulose 5-phosphate → L-Glutamate + 3 H2O + H+ + Phosphate + Pyridoxal 5'-phosphate in the cytosol. PDBL_3, no gene assigned.
- D-Alanine + Pyridoxal 5'-phosphate → Pyridoxamine 5'-phosphate + Pyruvate in the cytosol. D-alanine transaminase, encoded by CL_bin_17_GM000318.
- L-Alanine + Pyridoxal 5'-phosphate → Pyridoxamine 5'-phosphate + Pyruvate in the cytosol. Alanine transaminase, encoded by CL_bin_17_GM000318.
- N-((R)-4-Phosphopantothenoyl)-L-cysteine + H+ → CO2 + Pantetheine 4'-phosphate in the cytosol. Phosphopantothenoylcysteine decarboxylase (EC 4.1.1.36), no gene assigned.
- ATP + Riboflavin C17H20N4O6 → ADP + FMN C17H19N4O9P + H+ in the cytosol. Riboflavin kinase (EC 2.7.1.26), encoded by CL_bin_17_GM000808.
- ATP + FMN C17H19N4O9P + H+ → FAD + Diphosphate in the cytosol. FMN adenylyltransferase (EC 2.7.7.2), encoded by CL_bin_17_GM000808.
- FMN C17H19N4O9P + H+ + NADPH → Reduced FMN + NADP+ in the cytosol. FMN reductase (EC 1.5.1.-, 1.5.1.38, 1.5.1.39), encoded by CL_bin_17_GM000735.
- 2 H2O + Thiamine diphosphate → H+ + 2 Phosphate + Thiamin in the cytosol. Acidphosphatase (EC 3.1.3.2), no gene assigned.

Genes: CL_bin_17_GM000943, CL_bin_17_GM001105, CL_bin_17_GM000318, CL_bin_17_GM000470, CL_bin_17_GM001247, CL_bin_17_GM001145, CL_bin_17_GM000114, CL_bin_17_GM001098, CL_bin_17_GM000467, CL_bin_17_GM000237, CL_bin_17_GM000444, CL_bin_17_GM000844, CL_bin_17_GM000874, CL_bin_17_GM000518, CL_bin_17_GM000808, CL_bin_17_GM000735, CL_bin_17_GM000684, CL_bin_17_GM000935, CL_bin_17_GM000724, CL_bin_17_GM000800, CL_bin_17_GM000614, CL_bin_17_GM000150, CL_bin_17_GM000782, CL_bin_17_GM000102, CL_bin_17_GM001112, CL_bin_17_GM000401, CL_bin_17_GM000178, CL_bin_17_GM000962, CL_bin_17_GM000461, CL_bin_17_GM000697, CL_bin_17_GM000405, CL_bin_17_GM000872

Subsystem: Cofactor and Prosthetic Group Biosynthesis